One subsystem of Lactobacillus fermentum strain NCC2970 (Tjmoutinho/Lactobacillus), a genome-scale metabolic model of Limosilactobacillus fermentum: 8 reactions and 5 genes.
The model file names no subsystems; reactions are grouped by the subsystem or pathway that their identifiers have in BiGG, VMH, KEGG or MetaCyc, so a group may be only a fragment of its pathway.

1. chenodeoxycholoyltaurine amidohydrolase, EC 3.5.1.24, 3.5.1.74
   H2O + Taurochenodeoxycholate <=> Taurine + Chenodiol  (cytosol)
   Genes: 1613__SBML_DOTpSBML_DOT__peg_._1789 or 1613__SBML_DOTpSBML_DOT__peg_._522

2. Taurocholate amidohydrolase, EC 3.5.1.24
   H2O + Taurocholate <=> Taurine + Cholate  (cytosol)
   Genes: 1613__SBML_DOTpSBML_DOT__peg_._1789 or 1613__SBML_DOTpSBML_DOT__peg_._522

3. Glycocholate amidohydrolase, EC 3.5.1.24
   H2O + Glycocholate <=> Glycine + Cholate  (cytosol)
   Genes: 1613__SBML_DOTpSBML_DOT__peg_._1789 or 1613__SBML_DOTpSBML_DOT__peg_._522

4. Glycochenodeoxycholate amidohydrolase, EC 3.5.1.24
   H2O + Glycochenodeoxycholate <=> Glycine + Chenodiol  (cytosol)
   Genes: 1613__SBML_DOTpSBML_DOT__peg_._1789 or 1613__SBML_DOTpSBML_DOT__peg_._522

5. 3alpha,7alpha,12alpha-trihydroxy-5beta-cholanoyl-CoA:propanoyl-CoA C-acyltransferase, EC 2.3.1.176
   Propionyl-CoA + Choloyl-CoA <=> CoA + 3alpha,7alpha,12alpha-Trihydroxy-5beta-24-oxocholestanoyl-CoA  (cytosol)
   Genes: 1613__SBML_DOTpSBML_DOT__peg_._1189 or 1613__SBML_DOTpSBML_DOT__peg_._1887

6. 3alpha,7alpha,12alpha,24-tetrahydroxy-5beta-cholestanoyl-CoA:NAD+ oxidoreductase, EC 1.1.1.35
   NAD + 3alpha,7alpha,12alpha,24-Tetrahydroxy-5beta-cholestanoyl-CoA <=> NADH + H+ + 3alpha,7alpha,12alpha-Trihydroxy-5beta-24-oxocholestanoyl-CoA  (cytosol)
   Genes: 1613__SBML_DOTpSBML_DOT__peg_._20

7. 3alpha,7alpha,24-trihydroxy-5beta-cholestanoyl-CoA:NAD+ oxidoreductase, EC 1.1.1.35
   NAD + 3alpha,7alpha,24-Trihydroxy-5beta-cholestanoyl-CoA <=> NADH + H+ + 3alpha,7alpha-Dihydroxy-5beta-24-oxocholestanoyl-CoA  (cytosol)
   Genes: 1613__SBML_DOTpSBML_DOT__peg_._20

8. Propanoyl-CoA:acetyl-CoA C-acyltransferase, EC 2.3.1.176
   Propionyl-CoA + Chenodeoxycholoyl-CoA <=> CoA + 3alpha,7alpha-Dihydroxy-5beta-24-oxocholestanoyl-CoA  (cytosol)
   Genes: 1613__SBML_DOTpSBML_DOT__peg_._1189 or 1613__SBML_DOTpSBML_DOT__peg_._1887

Subsystem: Primary bile acid biosynthesis